Lactobacillus delbrueckii subsp. delbrueckii strain KACC 13439 (Tjmoutinho/Lactobacillus): genome-scale metabolic model of Lactobacillus delbrueckii subsp. delbrueckii
File 83684.4.xml in the GitHub repository Tjmoutinho/Lactobacillus.

The model has 928 reactions, 1037 metabolites and 451 genes. Metabolites by compartment: cytosol 945, extracellular 92.
The model file names no subsystems; reactions are grouped by the subsystem or pathway that their identifiers have in BiGG, VMH, KEGG or MetaCyc, so a group may be only a fragment of its pathway.

Subsystems (reactions, genes):
- Reactions with no subsystem: 262, 182
- Transport: 93, 70
- Exchange and demand reactions: 93, 0
- Purine metabolism: 39, 34
- Pyrimidine metabolism: 35, 36
- Glycolysis / Gluconeogenesis: 18, 24
- Fatty acid biosynthesis: 18, 4
- Porphyrin and chlorophyll metabolism: 16, 2
- Arginine and proline metabolism: 15, 12
- Amino sugar and nucleotide sugar metabolism: 13, 12
- Glycine, serine and threonine metabolism: 12, 13
- Pentose phosphate pathway: 11, 11
- Pantothenate and CoA biosynthesis: 10, 6
- Alanine, aspartate and glutamate metabolism: 10, 11
- One carbon pool by folate: 10, 6
- Cysteine and methionine metabolism: 9, 9
- Glycerophospholipid metabolism: 9, 9
- Terpenoid backbone biosynthesis: 9, 8
- Starch and sucrose metabolism: 8, 10
- Riboflavin metabolism: 8, 7
- Pyruvate metabolism: 8, 15
- Nicotinate and nicotinamide metabolism: 8, 7
- Peptidoglycan biosynthesis: 7, 5
- Galactose metabolism: 7, 8
- Lysine biosynthesis: 7, 4
- Fructose and mannose metabolism: 7, 6
- Naphthalene degradation: 7, 4
- Streptomycin biosynthesis: 6, 7
- Propanoate metabolism: 6, 6
- Primary bile acid biosynthesis: 6, 3
- Vitamin B6 metabolism: 6, 4
- Fatty acid elongation: 6, 1
- Anthocyanin biosynthesis: 6, 1
- Pentose and glucuronate interconversions: 6, 6
- Ubiquinone and other terpenoid-quinone biosynthesis: 6, 0
- Tryptophan metabolism: 5, 2
- Histidine metabolism: 5, 6
- Glyoxylate and dicarboxylate metabolism: 5, 4
- Folate biosynthesis: 4, 2
- Atrazine degradation: 4, 3
- Retinol metabolism: 4, 4
- Valine, leucine and isoleucine degradation: 4, 2
- Thiamine metabolism: 4, 4
- Tyrosine metabolism: 4, 8
- Geraniol degradation: 3, 1
- Chloroalkane and chloroalkene degradation: 3, 4
- Drug metabolism - cytochrome P450: 3, 3
- Glutathione metabolism: 3, 3
- Glycerolipid metabolism: 3, 6
- Benzoate degradation: 3, 2
- D-Glutamine and D-glutamate metabolism: 3, 3
- Limonene and pinene degradation: 2, 1
- Methane metabolism: 2, 5
- beta-Alanine metabolism: 2, 2
- Ascorbate and aldarate metabolism: 2, 2
- Taurine and hypotaurine metabolism: 2, 2
- Phenylalanine metabolism: 2, 3
- Fatty Acid Degradation: 2, 4
- Steroid biosynthesis: 2, 1
- Carbon fixation in photosynthetic organisms: 2, 2
- Ether lipid metabolism: 2, 1
- Polycyclic aromatic hydrocarbon degradation: 2, 1
- Lysine degradation: 2, 1
- D-Alanine metabolism: 2, 2
- Carotenoid biosynthesis: 2, 3
- Drug metabolism - other enzymes: 2, 2
- glycine betaine biosynthesis IV (from glycine): 2, 0
- S-adenosyl-L-methionine cycle I: 1, 1
- homospermidine biosynthesis: 1, 1
- (aminomethyl)phosphonate degradation: 1, 1
- Tropane, piperidine and pyridine alkaloid biosynthesis: 1, 1
- Phosphonate and phosphinate metabolism: 1, 1
- Phenylalanine, tyrosine and tryptophan biosynthesis: 1, 1
- pyruvate fermentation to opines: 1, 1
- poly(ribitol phosphate) wall teichoic acid biosynthesis I (B. subtilis): 1, 1
- Sphingolipid metabolism: 1, 1
- fructan biosynthesis: 1, 1
- glycerol degradation I: 1, 2
- citrate lyase activation: 1, 1
- Clavulanic acid biosynthesis: 1, 1
- Synthesis and degradation of ketone bodies: 1, 1
- succinoglycan biosynthesis: 1, 1
- Butanoate metabolism: 1, 1
- rubber biosynthesis: 1, 1
- Nitrogen metabolism: 1, 1
- sophoraflavanone G biosynthesis: 1, 1
- heterolactic fermentation: 1, 1
- ATP biosynthesis: 1, 5
- Citrate cycle (TCA cycle): 1, 2
- Lipopolysaccharide biosynthesis: 1, 1
- superpathway of methylglyoxal degradation: 1, 4
- dibenzothiophene desulfurization: 1, 1
- Cyanoamino acid metabolism: 1, 1
- Metabolism of xenobiotics by cytochrome P450: 1, 3
- Glycosphingolipid biosynthesis - ganglio series: 1, 1
- L-methionine salvage from L-homocysteine: 1, 1
- vicianin bioactivation: 1, 1
- L-lysine biosynthesis V: 1, 1
- C5-Branched dibasic acid metabolism: 1, 1
- sedoheptulose bisphosphate bypass: 1, 4
- pentose phosphate pathway (oxidative branch) I: 1, 1
- superpathway of pentose and pentitol degradation: 1, 2
- L-leucine degradation I: 1, 0
- enterobacterial common antigen biosynthesis: 1, 0
- L-isoleucine degradation I: 1, 0
- superpathway of chorismate metabolism: 1, 0

Biomass reaction GramPositiveBiomass auto biomass: 41.2914 ATP + 0.00793966 NAD + 0.00793966 NADP + 0.00793966 CoA + 0.00793966 FAD + 0.00793966 Pyridoxal phosphate + 0.00793966 S-Adenosyl-L-methionine + 0.261005 L-Glutamate + 0.00793966 Heme + 0.00793966 Mn2+ + 0.409331 Glycine + 0.00793966 Zn2+ + 0.267561 L-Alanine + 0.0424026 GTP + 0.323695 L-Lysine + 0.148326 L-Aspartate + 0.00793966 GSH + 0.00793966 Sulfate + 0.193398 L-Arginine + 0.0261242 CTP + 0.261005 L-Glutamine + 0.216753 L-Serine + 0.00793966 TPP + 0.00793966 Cu2+ + 0.113498 L-Methionine + 0.0282247 UTP + 0.00793966 Ca2+ + 0.0544956 L-Tryptophan + 0.176189 L-Phenylalanine + 41.257 H+ + 0.11104 L-Tyrosine + 0.056954 L-Cysteine + 0.00793966 Tetrahydrofolate + 0.00793966 Cl- + 0.34746 L-Leucine + 0.0134286 dATP + 0.00793966 Putrescine + 0.0819482 L-Histidine + 0.161028 L-Proline + 0.148326 L-Asparagine + 0.00793966 Co2+ + 0.307716 L-Valine + 0.186842 L-Threonine + 0.00793966 Calomide + 0.00793966 10-Formyltetrahydrofolate + 0.00793966 K+ + 0.00793966 Riboflavin + 0.0134448 dGTP + 0.00793966 Mg + 0.00793966 Spermidine + 0.270429 L-Isoleucine + 0.00793966 5-Methyltetrahydrofolate + 0.0134448 dCTP + 0.0134286 TTP + 0.00793966 Siroheme + 0.00180606 Bactoprenyl diphosphate + 0.00793966 Fe2+ + 0.00793966 fe3 + 0.00180606 tcam + 0.00793966 ACP + 0.00793966 2-Demethylmenaquinone 8 + 0.00793966 Menaquinone 8 + 0.00858713 phosphatidylethanolamine dioctadecanoyl + 0.00858713 Phosphatidylglycerol dioctadecanoyl + 0.00793966 Ubiquinone-8 + 0.00180606 Peptidoglycan polymer (n subunits) + 0.00180606 glycerol teichoic acid (n=45), linked, unsubstituted + 0.00180606 glycerol teichoic acid (n=45), linked, D-ala substituted + 0.00180606 glycerol teichoic acid (n=45), linked, glucose substituted + 0.00858713 Diisoheptadecanoylphosphatidylethanolamine + 0.00858713 Dianteisoheptadecanoylphosphatidylethanolamine + 0.00858713 Diisoheptadecanoylphosphatidylglycerol + 0.00858713 Dianteisoheptadecanoylphosphatidylglycerol + 0.00180606 Stearoyllipoteichoic acid (n=24), linked, unsubstituted + 0.00180606 Isoheptadecanoyllipoteichoic acid (n=24), linked, unsubstituted + 0.00180606 Anteisoheptadecanoyllipoteichoic acid (n=24), linked, unsubstituted + 0.00180606 Stearoyllipoteichoic acid (n=24), linked, glucose substituted + 0.00180606 Isoheptadecanoyllipoteichoic acid (n=24), linked, glucose substituted + 0.00180606 Anteisoheptadecanoyllipoteichoic acid (n=24), linked, glucose substituted + 0.00180606 Stearoyllipoteichoic acid (n=24), linked, N-acetyl-D-glucosamine + 0.00180606 Isoheptadecanoyllipoteichoic acid (n=24), linked, N-acetyl-D-glucosamine + 0.00180606 Anteisoheptadecanoyllipoteichoic acid (n=24), linked, N-acetyl-D-glucosamine + 0.00180606 Stearoyllipoteichoic acid (n=24), linked, D-alanine substituted + 0.00180606 Isoheptadecanoyllipoteichoic acid (n=24), linked, D-alanine substituted + 0.00180606 Anteisoheptadecanoyllipoteichoic acid (n=24), linked, D-alanine substituted + 0.00858713 Stearoylcardiolipin (B. subtilis) + 0.00858713 Isoheptadecanoylcardiolipin (B. subtilis) + 0.00858713 Anteisoheptadecanoylcardiolipin (B. subtilis) + Protein biosynthesis + DNA replication + RNA transcription => 45.354 H2O + 41.257 ADP + 41.2491 Phosphate + 0.184893 PPi + 0.00793966 Dimethylbenzimidazole + 0.00793966 Cobinamide + Biomass + 0.00793966 apo-ACP + 0.00722423 Peptidoglycan polymer (n-1 subunits)